One subsystem of KBase model GCF_000025345.1, a genome-scale metabolic model of Geodermatophilus obscurus DSM 43160: 8 reactions and 14 genes.
The model file names no subsystems; reactions are grouped by the subsystem or pathway that their identifiers have in BiGG, VMH, KEGG or MetaCyc, so a group may be only a fragment of its pathway.

1. 5-methyltetrahydrofolate:NADP+ oxidoreductase, EC 1.5.1.20
   NADP + 5-Methyltetrahydrofolate ⇌ NADPH + H+ + 5-10-Methylenetetrahydrofolate  (cytosol)
   Genes: GOBS_RS14120 and GOBS_RS16205

2. 5,10-methylenetetrahydrofolate:NADP+ oxidoreductase, EC 1.5.1.5
   NADP + 5-10-Methylenetetrahydrofolate ⇌ NADPH + 5-10-Methenyltetrahydrofolate  (cytosol)
   Genes: GOBS_RS21605 and GOBS_RS14070

3. 5,10-Methenyltetrahydrofolate 5-hydrolase(decyclizing), EC 3.5.4.9
   H2O + 5-10-Methenyltetrahydrofolate ⇌ H+ + 10-Formyltetrahydrofolate  (cytosol)
   Genes: GOBS_RS21605 and GOBS_RS14070

4. 5-Formiminotetrahydrofolate ammonia-lyase (cyclizing), EC 4.3.1.4
   NH3 + 5-10-Methenyltetrahydrofolate → 2 H+ + 5-Formiminotetrahydrofolate  (cytosol)
   Genes: GOBS_RS14075

5. 5-methyltetrahydrofolate:NAD+ oxidoreductase, EC 1.5.1.20
   NAD + 5-Methyltetrahydrofolate ⇌ NADH + H+ + 5-10-Methylenetetrahydrofolate  (cytosol)
   Genes: GOBS_RS14120 and GOBS_RS16205

6. 5-Formyltetrahydrofolate cyclo-ligase (ADP-forming), EC 6.3.3.2
   ATP + 5-Formyltetrahydrofolate → ADP + Phosphate + 5-10-Methenyltetrahydrofolate  (cytosol)
   Genes: GOBS_RS04375

7. 5,6,7,8-Tetrahydrofolate:NADP+ oxidoreductase, EC 1.5.1.3
   NADP + Tetrahydrofolate ⇌ NADPH + H+ + Dihydrofolate  (cytosol)
   Genes: GOBS_RS16170 and GOBS_RS16870 and GOBS_RS06980 and GOBS_RS00665 and GOBS_RS15600 and GOBS_RS10775 and GOBS_RS11430 and GOBS_RS19220

8. Dihydrofolate:NADP+ oxidoreductase, EC 1.5.1.3
   NADP + Dihydrofolate ⇌ NADPH + H+ + Folate  (cytosol)
   Genes: GOBS_RS16170 and GOBS_RS16870 and GOBS_RS06980 and GOBS_RS10775 and GOBS_RS19220 and GOBS_RS15600 and GOBS_RS11430 and GOBS_RS00665

Subsystem: One carbon pool by folate